One subsystem of 1196160.3 (emmamglass/PATHGENN), a genome-scale metabolic model of Listeria monocytogenes serotype 4b str. 81-0592: 4 reactions and 3 genes.
The model file names no subsystems; reactions are grouped by the subsystem or pathway that their identifiers have in BiGG, VMH, KEGG or MetaCyc, so a group may be only a fragment of its pathway.
Gene identifiers with a prefix, such as btw:BF38_4662, appear to be sequence matches in KEGG and can belong to other species.

- 2-Phenyl-1,3-propanediol monocarbamate + NAD ⇌ 3-Carbamoyl-2-phenylpropionaldehyde + NADH + H+ in the cytosol. 2-phenyl-1,3-propanediol monocarbamate:NAD+ oxidoreductase (EC 1.1.1.1), encoded by btw:BF38_4662 or reh:H16_B1699.
- 4-Hydroxy-5-phenyltetrahydro-1,3-oxazin-2-one + NAD → 5-Phenyl-1,3-oxazinane-2,4-dione + NADH + H+ in the cytosol. 4-hydroxy-5-phenyltetrahydro-1,3-oxazin-2-one:NAD+ oxidoreductase (EC 1.1.1.1), encoded by btw:BF38_4662 or reh:H16_B1699.
- Aldophosphamide + NADH + H+ ⇌ Alcophosphamide + NAD in the cytosol. alcophosphamide:NAD+ oxidoreductase (EC 1.1.1.1), encoded by btw:BF38_4662 or reh:H16_B1699.
- GSH + Aldophosphamide ⇌ 4-Glutathionyl cyclophosphamide + H2O in the cytosol. 4-Glutathionyl Cyclophosphamide Hydrolase (EC 2.5.1.18), encoded by sar:SAR0971.

Genes: btw:BF38_4662, reh:H16_B1699, sar:SAR0971

Subsystem: Drug metabolism - cytochrome P450